One subsystem of 382_genome (pavan-kumar-s/community_modelling), a genome-scale metabolic model of an organism or community that the file does not name: 3 reactions and 1 gene.

reaction | equation | compartment | EC | gene rule | PMID
Quinate:pyrroloquinoline-quinone 3-oxidoreductase | Quinate + Pyrroloquinoline-quinone => 5-Dehydroquinate + PQQH2 | cytosol | 1.1.5.8 | NODE_1_3431876_3429489 | -
Shikimate:pyrroloquinoline-quinone 3-oxidoreductase | Pyrroloquinoline-quinone + Shikimate => PQQH2 + 3-Dehydroshikimate | cytosol | 1.1.5.8 | NODE_1_3431876_3429489 | -
quinate:quinone 3-oxidoreductase | Quinate + C15602 => 5-Dehydroquinate + Reduced quinone | cytosol | 1.1.5.8 | NODE_1_3431876_3429489 | -

Subsystem: shikimate degradation I